Sphingolipid metabolism in Latilactobacillus sakei subsp. sakei DSM 20017 = JCM 1157
Subsystem of Lactobacillus sakei subsp. sakei DSM 20017 = JCM 1157 (Tjmoutinho/Lactobacillus), a genome-scale metabolic model of Latilactobacillus sakei subsp. sakei DSM 20017 = JCM 1157. It holds 3 reactions and 2 genes.
The model file names no subsystems; reactions are grouped by the subsystem or pathway that their identifiers have in BiGG, VMH, KEGG or MetaCyc, so a group may be only a fragment of its pathway.

reaction | equation | compartment | EC | gene rule | PMID
rxn11567_c: beta-D-Galactosyl-1,4-beta-D-glucosylceramide galactohydrolase | H2O + LacCer <-> Galactose + Glucocerebroside | cytosol | 3.2.1.23 | 1423833_._3_._peg_._1297 | -
rxn02409_c: beta-D-Galactosyl-1,4-beta-D-glucosylceramide galactohydrolase | H2O + LacCer <-> beta D-Galactose + Glucocerebroside | cytosol | 3.2.1.23 | 1423833_._3_._peg_._1297 | -
rxn02821_c: Acylneuraminyl hydrolase | Neu5Ac + Cerebroside <-> H2O + GM4 | cytosol | 3.2.1.18 | 1423833_._3_._peg_._613 | -

Genes: 1423833_._3_._peg_._1297, 1423833_._3_._peg_._613